Serinicoccus-marinus (paromita98/RECONSTRUCTION-OF-GENOME-SCALE-METABOLIC-MODEL), a genome-scale metabolic model of Serinicoccus marinus: subsystems with one or two reactions (part 4 of 4)

adeninyl adenosylcobamide biosynthesis from adenosylcobinamide-GDP
- Nicotinate ribonucleotide + Dimethylbenzimidazole <=> H+ + Niacin + alpha-Ribazole 5'-phosphate in the cytosol. Nicotinate-nucleotide:dimethylbenzimidazole phospho-D-ribosyltransferase (EC 2.4.2.21), encoded by NZ_CP043808_1_3251288_3252328.
- Nicotinate ribonucleotide + 5-hydroxybenzimidazole => H+ + Niacin + N1-(5-Phospho-alpha-D-ribosyl)-5-hydroxybenzimidazole in the cytosol. Nicotinate-nucleotide 5-hydroxybenzimidazole phosphoribosyltransferase (EC 2.4.2.21), encoded by NZ_CP043808_1_3251288_3252328.

2-methyladeninyl adenosylcobamide biosynthesis from adenosylcobinamide-GDP
- Nicotinate ribonucleotide + Dimethylbenzimidazole <=> H+ + Niacin + alpha-Ribazole 5'-phosphate in the cytosol. Nicotinate-nucleotide:dimethylbenzimidazole phospho-D-ribosyltransferase (EC 2.4.2.21), encoded by NZ_CP043808_1_3251288_3252328.
- Nicotinate ribonucleotide + 5-hydroxybenzimidazole => H+ + Niacin + N1-(5-Phospho-alpha-D-ribosyl)-5-hydroxybenzimidazole in the cytosol. Nicotinate-nucleotide 5-hydroxybenzimidazole phosphoribosyltransferase (EC 2.4.2.21), encoded by NZ_CP043808_1_3251288_3252328.

5-methoxy-6-methylbenzimidazolyl adenosylcobamide biosynthesis from adenosylcobinamide-GDP
- Nicotinate ribonucleotide + Dimethylbenzimidazole <=> H+ + Niacin + alpha-Ribazole 5'-phosphate in the cytosol. Nicotinate-nucleotide:dimethylbenzimidazole phospho-D-ribosyltransferase (EC 2.4.2.21), encoded by NZ_CP043808_1_3251288_3252328.
- Nicotinate ribonucleotide + 5-hydroxybenzimidazole => H+ + Niacin + N1-(5-Phospho-alpha-D-ribosyl)-5-hydroxybenzimidazole in the cytosol. Nicotinate-nucleotide 5-hydroxybenzimidazole phosphoribosyltransferase (EC 2.4.2.21), encoded by NZ_CP043808_1_3251288_3252328.

5-methoxybenzimidazolyl adenosylcobamide biosynthesis from adenosylcobinamide-GDP
- Nicotinate ribonucleotide + Dimethylbenzimidazole <=> H+ + Niacin + alpha-Ribazole 5'-phosphate in the cytosol. Nicotinate-nucleotide:dimethylbenzimidazole phospho-D-ribosyltransferase (EC 2.4.2.21), encoded by NZ_CP043808_1_3251288_3252328.
- Nicotinate ribonucleotide + 5-hydroxybenzimidazole => H+ + Niacin + N1-(5-Phospho-alpha-D-ribosyl)-5-hydroxybenzimidazole in the cytosol. Nicotinate-nucleotide 5-hydroxybenzimidazole phosphoribosyltransferase (EC 2.4.2.21), encoded by NZ_CP043808_1_3251288_3252328.

5-methylbenzimidazolyl adenosylcobamide biosynthesis from adenosylcobinamide-GDP
- Nicotinate ribonucleotide + Dimethylbenzimidazole <=> H+ + Niacin + alpha-Ribazole 5'-phosphate in the cytosol. Nicotinate-nucleotide:dimethylbenzimidazole phospho-D-ribosyltransferase (EC 2.4.2.21), encoded by NZ_CP043808_1_3251288_3252328.
- Nicotinate ribonucleotide + 5-hydroxybenzimidazole => H+ + Niacin + N1-(5-Phospho-alpha-D-ribosyl)-5-hydroxybenzimidazole in the cytosol. Nicotinate-nucleotide 5-hydroxybenzimidazole phosphoribosyltransferase (EC 2.4.2.21), encoded by NZ_CP043808_1_3251288_3252328.

5-hydroxybenzimidazolyl adenosylcobamide biosynthesis from adenosylcobinamide-GDP
- Nicotinate ribonucleotide + Dimethylbenzimidazole <=> H+ + Niacin + alpha-Ribazole 5'-phosphate in the cytosol. Nicotinate-nucleotide:dimethylbenzimidazole phospho-D-ribosyltransferase (EC 2.4.2.21), encoded by NZ_CP043808_1_3251288_3252328.
- Nicotinate ribonucleotide + 5-hydroxybenzimidazole => H+ + Niacin + N1-(5-Phospho-alpha-D-ribosyl)-5-hydroxybenzimidazole in the cytosol. Nicotinate-nucleotide 5-hydroxybenzimidazole phosphoribosyltransferase (EC 2.4.2.21), encoded by NZ_CP043808_1_3251288_3252328.

benzimidazolyl adenosylcobamide biosynthesis from adenosylcobinamide-GDP
- Nicotinate ribonucleotide + Dimethylbenzimidazole <=> H+ + Niacin + alpha-Ribazole 5'-phosphate in the cytosol. Nicotinate-nucleotide:dimethylbenzimidazole phospho-D-ribosyltransferase (EC 2.4.2.21), encoded by NZ_CP043808_1_3251288_3252328.
- Nicotinate ribonucleotide + 5-hydroxybenzimidazole => H+ + Niacin + N1-(5-Phospho-alpha-D-ribosyl)-5-hydroxybenzimidazole in the cytosol. Nicotinate-nucleotide 5-hydroxybenzimidazole phosphoribosyltransferase (EC 2.4.2.21), encoded by NZ_CP043808_1_3251288_3252328.

L-serine biosynthesis I
- 2-Oxoglutarate + phosphoserine <=> L-Glutamate + 3-Phosphonooxypyruvate in the cytosol. 3-Phosphoserine:2-oxoglutarate aminotransferase (EC 2.6.1.52), encoded by NZ_CP043808_1_2032889_2033962.
- 2-Oxoglutarate + 4-(Phosphonooxy)-threonine <=> L-Glutamate + 2-Oxo-3-hydroxy-4-phosphobutanoate in the cytosol. O-Phospho-4-hydroxy-L-threonine:2-oxoglutarate aminotransferase (EC 2.6.1.52), encoded by NZ_CP043808_1_2032889_2033962.

L-arginine degradation II (AST pathway)
- 2-Oxoglutarate + N2-Succinyl-L-ornithine <=> L-Glutamate + N-Succinyl-L-glutamate 5-semialdehyde in the cytosol. N2-succinyl-L-ornithine:2-oxoglutarate 5-aminotransferase (EC 2.6.1.81), encoded by NZ_CP043808_1_1075387_1076643.

factor 420 biosynthesis II (mycobacteria)
- H+ + Coenzyme F420 + 5,10-Methylenetetrahydromethanopterin <=> Reduced coenzyme F420 + 5,10-Methenyltetrahydromethanopterin in the cytosol. 5,10-Methylenetetrahydromethanopterin:coenzyme-F420 oxidoreductase (EC 1.5.98.1), encoded by NZ_CP043808_1_3229768_3228656.
- 7,8-didemethyl-8-hydroxy-5-deazariboflavin + lactyl-(2)-diphospho-(5')-guanosine => H+ + GMP + 10-[(2S,3S,4R)-5-{[(1S)-1-carboxylatoethyl phosphonato]oxy}-2,3,4-trihydroxypentyl]-8-hydroxy- 2,4-dioxo-2H,3H,4H,10H-pyrimido[4,5-b]quinolin-3-ide in the cytosol. (2S)-lactyl-2-diphospho-5'-guanosine:7,8-didemethyl-8-hydroxy-5-deazariboflavin lactylphosphotransferase (EC 2.7.8.28), encoded by NZ_CP043808_1_882185_881280.

methyl-coenzyme M oxidation to CO2
- H+ + Coenzyme F420 + 5,10-Methylenetetrahydromethanopterin <=> Reduced coenzyme F420 + 5,10-Methenyltetrahydromethanopterin in the cytosol. 5,10-Methylenetetrahydromethanopterin:coenzyme-F420 oxidoreductase (EC 1.5.98.1), encoded by NZ_CP043808_1_3229768_3228656.

PWY-8112
- H+ + Coenzyme F420 + 5,10-Methylenetetrahydromethanopterin <=> Reduced coenzyme F420 + 5,10-Methenyltetrahydromethanopterin in the cytosol. 5,10-Methylenetetrahydromethanopterin:coenzyme-F420 oxidoreductase (EC 1.5.98.1), encoded by NZ_CP043808_1_3229768_3228656.
- 7,8-didemethyl-8-hydroxy-5-deazariboflavin + lactyl-(2)-diphospho-(5')-guanosine => H+ + GMP + 10-[(2S,3S,4R)-5-{[(1S)-1-carboxylatoethyl phosphonato]oxy}-2,3,4-trihydroxypentyl]-8-hydroxy- 2,4-dioxo-2H,3H,4H,10H-pyrimido[4,5-b]quinolin-3-ide in the cytosol. (2S)-lactyl-2-diphospho-5'-guanosine:7,8-didemethyl-8-hydroxy-5-deazariboflavin lactylphosphotransferase (EC 2.7.8.28), encoded by NZ_CP043808_1_882185_881280.

3PG-factor 420 biosynthesis
- H+ + Coenzyme F420 + 5,10-Methylenetetrahydromethanopterin <=> Reduced coenzyme F420 + 5,10-Methenyltetrahydromethanopterin in the cytosol. 5,10-Methylenetetrahydromethanopterin:coenzyme-F420 oxidoreductase (EC 1.5.98.1), encoded by NZ_CP043808_1_3229768_3228656.
- 7,8-didemethyl-8-hydroxy-5-deazariboflavin + lactyl-(2)-diphospho-(5')-guanosine => H+ + GMP + 10-[(2S,3S,4R)-5-{[(1S)-1-carboxylatoethyl phosphonato]oxy}-2,3,4-trihydroxypentyl]-8-hydroxy- 2,4-dioxo-2H,3H,4H,10H-pyrimido[4,5-b]quinolin-3-ide in the cytosol. (2S)-lactyl-2-diphospho-5'-guanosine:7,8-didemethyl-8-hydroxy-5-deazariboflavin lactylphosphotransferase (EC 2.7.8.28), encoded by NZ_CP043808_1_882185_881280.

F420-3-BIOSYN-ARCHAEA
- H+ + Coenzyme F420 + 5,10-Methylenetetrahydromethanopterin <=> Reduced coenzyme F420 + 5,10-Methenyltetrahydromethanopterin in the cytosol. 5,10-Methylenetetrahydromethanopterin:coenzyme-F420 oxidoreductase (EC 1.5.98.1), encoded by NZ_CP043808_1_3229768_3228656.

methanogenesis from H2 and CO2
- 5,10-Methylenetetrahydromethanopterin + Reduced coenzyme F420 <=> Coenzyme F420 + 5-Methyl-H4MPT in the cytosol. 5,10-Methylenetetrahydromethanopterin:coenzyme-F420 oxidoreductase (EC 1.5.98.2), encoded by NZ_CP043808_1_1451940_1452785 or NZ_CP043808_1_1715943_1714903.

reductive acetyl coenzyme A pathway II (autotrophic methanogens)
- 5,10-Methylenetetrahydromethanopterin + Reduced coenzyme F420 <=> Coenzyme F420 + 5-Methyl-H4MPT in the cytosol. 5,10-Methylenetetrahydromethanopterin:coenzyme-F420 oxidoreductase (EC 1.5.98.2), encoded by NZ_CP043808_1_1451940_1452785 or NZ_CP043808_1_1715943_1714903.

4-amino-2-methyl-5-diphosphomethylpyrimidine biosynthesis
- H+ + ATP + 4-Amino-5-phosphomethyl-2-methylpyrimidine <=> ADP + 4-Amino-2-methyl-5-diphosphomethylpyrimidine in the cytosol. ATP:4-amino-2-methyl-5-phosphomethylpyrimidine phosphotransferase (EC 2.7.4.7), no gene assigned.

coenzyme B/coenzyme M regeneration I (methanophenazine-dependent)
- H+ + CoM-S-S-CoB + Dihydromethanophenazine => CoM + HTP + Methanophenazine in the cytosol. Coenzyme B:coenzyme M:methanophenazine oxidoreductase (EC 1.8.98.1), encoded by NZ_CP043808_1_2895045_2896070.
- 3 H+ [cytosol] + CoM-S-S-CoB [cytosol] + Dihydromethanophenazine [cytosol] <=> CoM [cytosol] + HTP [cytosol] + Methanophenazine [cytosol] + 2 H+ [extracellular space]. Coenzyme B:coenzyme M:methanophenazine oxidoreductase (chemiosmosis) (EC 1.8.98.1), encoded by NZ_CP043808_1_2895045_2896070.

proline to cytochrome bo oxidase electron transfer
- 2 H+ + NADH + 4-Hydroxy-L-glutamate <=> H2O + NAD + L-4-Hydroxyglutamatesemialdehyde in the cytosol. L-erythro-4-Hydroxyglutamate:NAD+ oxidoreductase (EC 1.2.1.88, 1.5.1.12), encoded by NZ_CP043808_1_1073696_1075090 or NZ_CP043808_1_118565_117198 or NZ_CP043808_1_1243230_1244666 or NZ_CP043808_1_450654_451583 or NZ_CP043808_1_913564_915120.
- L-Proline + Ubiquinone-8 => H+ + 1-Pyrroline-5-carboxylate + Ubiquinol-8 in the cytosol. proline oxidase (EC 1.5.5.2), encoded by NZ_CP043808_1_450654_451583.

(5R)-carbapenem carboxylate biosynthesis
- 2 H+ + NADH + 4-Hydroxy-L-glutamate <=> H2O + NAD + L-4-Hydroxyglutamatesemialdehyde in the cytosol. L-erythro-4-Hydroxyglutamate:NAD+ oxidoreductase (EC 1.2.1.88, 1.5.1.12), encoded by NZ_CP043808_1_1073696_1075090 or NZ_CP043808_1_118565_117198 or NZ_CP043808_1_1243230_1244666 or NZ_CP043808_1_450654_451583 or NZ_CP043808_1_913564_915120.
- L-Proline + Ubiquinone-8 => H+ + 1-Pyrroline-5-carboxylate + Ubiquinol-8 in the cytosol. proline oxidase (EC 1.5.5.2), encoded by NZ_CP043808_1_450654_451583.

nylon-6 oligomer degradation
- H2O + NADP + 6-Oxohexanoate <=> 2 H+ + NADPH + Adipate in the cytosol. 6-Oxohexanoate:NADP oxidoreductase (EC 1.2.1.4), encoded by NZ_CP043808_1_1169361_1170830 or NZ_CP043808_1_118526_117180 or NZ_CP043808_1_1233595_1234986 or NZ_CP043808_1_1243209_1244648.

adenosylcobinamide-GDP salvage from assorted adenosylcobamides
- GTP + Adenosyl cobinamide phosphate <=> PPi + Adenosylcobinamide-GDP in the cytosol. Adenosyl cobinamide phosphate guanyltransferase (EC 2.7.7.62), no gene assigned.

4-toluenesulfonate degradation I
- NAD + 4-Sulfobenzyl alcohol <=> H+ + NADH + 4-Sulfobenzaldehyde in the cytosol. 4-(hydroxymethyl)benzenesulfonate:NAD+ oxidoreductase (EC 1.1.1.257), encoded by NZ_CP043808_1_118592_117204 or NZ_CP043808_1_1243230_1244666.

formaldehyde oxidation III (mycothiol-dependent)
- NAD + Formaldehyde + Mycothiol <=> H+ + NADH + S-Formylmycothiol in the cytosol. formaldehyde:NAD+ oxidoreductase (mycothiol-formylating) (EC 1.1.1.306, 1.2.1.66), encoded by NZ_CP043808_1_2765998_2764907.
- NAD + (1S,2R,3R,4S,5S,6R)-2,3,4,5,6-pentahydroxycyclohexyl 2-{[N-acetyl-S-(hydroxymethyl)-L-cysteinyl]amino}-2-deoxy-alpha-D-glucopyranoside <=> H+ + NADH + S-Formylmycothiol in the cytosol. S-(hydroxymethyl)mycothiol:NAD+ oxidoreductase (EC 1.1.1.306, 1.2.1.66), encoded by NZ_CP043808_1_2765998_2764907.

formaldehyde oxidation V (bacillithiol-dependent)
- NAD + Formaldehyde + Mycothiol <=> H+ + NADH + S-Formylmycothiol in the cytosol. formaldehyde:NAD+ oxidoreductase (mycothiol-formylating) (EC 1.1.1.306, 1.2.1.66), encoded by NZ_CP043808_1_2765998_2764907.
- NAD + (1S,2R,3R,4S,5S,6R)-2,3,4,5,6-pentahydroxycyclohexyl 2-{[N-acetyl-S-(hydroxymethyl)-L-cysteinyl]amino}-2-deoxy-alpha-D-glucopyranoside <=> H+ + NADH + S-Formylmycothiol in the cytosol. S-(hydroxymethyl)mycothiol:NAD+ oxidoreductase (EC 1.1.1.306, 1.2.1.66), encoded by NZ_CP043808_1_2765998_2764907.

4-aminobenzoate biosynthesis II
- ADC => H+ + Pyruvate + ABEE in the cytosol. 4-amino-4-deoxychorismate pyruvate-lyase (EC 4.1.3.38), encoded by NZ_CP043808_1_1578341_1579225.

taurine degradation I
- Pyruvate + Taurine <=> L-Alanine + Sulfoacetaldehyde in the cytosol. taurine:pyruvate aminotransferase (EC 2.6.1.77), no gene assigned.

mycothiol oxidation
- NAD + 2 Mycothiol <=> H+ + NADH + Mycothione in the cytosol. mycothiol:NAD+ oxidoreductase (EC 1.8.1.15), encoded by NZ_CP043808_1_893912_895012.
- NADP + 2 Mycothiol <=> H+ + NADPH + Mycothione in the cytosol. mycothiol:NADP+ oxidoreductase (EC 1.8.1.15), encoded by NZ_CP043808_1_893912_895012.

sulfoquinovosyl diacylglycerol biosynthesis
- UDP-glucose + Sulfite => H2O + UDP-6-sulfoquinovose in the cytosol. UDP-6-sulfo-6-deoxyglucose sulfohydrolase (EC 3.13.1.1), encoded by NZ_CP043808_1_2653992_2655173.

pyoverdine I biosynthesis
- L-Glutamate + L-Aspartate4-semialdehyde <=> 2-Oxoglutarate + L-2,4-Diaminobutyrate in the cytosol. L-2,4-diaminobutyrate:2-oxoglutarate 4-aminotransferase (EC 2.6.1.76), no gene assigned.

rhizobactin 1021 biosynthesis
- L-Glutamate + L-Aspartate4-semialdehyde <=> 2-Oxoglutarate + L-2,4-Diaminobutyrate in the cytosol. L-2,4-diaminobutyrate:2-oxoglutarate 4-aminotransferase (EC 2.6.1.76), no gene assigned.

ectoine degradation
- L-Glutamate + L-Aspartate4-semialdehyde <=> 2-Oxoglutarate + L-2,4-Diaminobutyrate in the cytosol. L-2,4-diaminobutyrate:2-oxoglutarate 4-aminotransferase (EC 2.6.1.76), no gene assigned.

baumannoferrin biosynthesis
- L-Glutamate + L-Aspartate4-semialdehyde <=> 2-Oxoglutarate + L-2,4-Diaminobutyrate in the cytosol. L-2,4-diaminobutyrate:2-oxoglutarate 4-aminotransferase (EC 2.6.1.76), no gene assigned.

sulfoacetaldehyde degradation II
- H2O + NAD + Sulfoacetaldehyde <=> 2 H+ + NADH + Sulfoacetate in the cytosol. sulfoacetaldehyde:NAD+ oxidoreductase (EC 1.2.1.73), no gene assigned.

nonaprenyl diphosphate biosynthesis I
- Isopentenyldiphosphate + Farnesylfarnesylgeraniol => PPi + H+ + Solanesyl diphosphate in the cytosol. (E)-octaprenyl-diphosphate:isopentenyl-diphosphate octaprenyltranstransferase (EC 2.5.1.85), encoded by NZ_CP043808_1_2600731_2599832.

nonaprenyl diphosphate biosynthesis II
- Isopentenyldiphosphate + Farnesylfarnesylgeraniol => PPi + H+ + Solanesyl diphosphate in the cytosol. (E)-octaprenyl-diphosphate:isopentenyl-diphosphate octaprenyltranstransferase (EC 2.5.1.85), encoded by NZ_CP043808_1_2600731_2599832.
- 5 Isopentenyldiphosphate + Geranylgeranyl diphosphate => 5 PPi + 5 H+ + Solanesyl diphosphate in the cytosol. geranylgeranyl-diphosphate:isopentenyl-diphosphate transtransferase (adding 5 isopentenyl units) (EC 2.5.1.85), encoded by NZ_CP043808_1_2600731_2599832.

senecionine N-oxide biosynthesis
- H+ + O2 + NADPH + Senecionine <=> H2O + NADP + Senecionine N-oxide in the cytosol. senecionine,NADPH:oxygen oxidoreductase (N-oxide-forming) (EC 1.14.13.101), no gene assigned.

candicidin biosynthesis
- Acetyl-CoA + carboxybiotin => Malonyl-CoA + BIOT in the cytosol. Acetyl-CoA carbon-dioxide ligase (EC 2.1.3.15), encoded by NZ_CP043808_1_2273098_2271815 or NZ_CP043808_1_865938_864358.
- Acetyl-CoA + Carboxybiotin-carboxyl-carrier protein => Malonyl-CoA + Holo-[carboxylase] in the cytosol. Acetyl-CoA:carbon-dioxide ligase (ADP-forming) (EC 2.1.3.15), encoded by NZ_CP043808_1_2273098_2271815 or NZ_CP043808_1_865938_864358.

mycobactin biosynthesis
- Malonyl-CoA + ACP => CoA + Malonyl-acyl-carrierprotein- in the cytosol. Malonyl-CoA:[acyl-carrier-protein] S-malonyltransferase (EC 2.3.1.86), encoded by NZ_CP043808_1_105929_107392 or NZ_CP043808_1_2447651_2446158 or NZ_CP043808_1_2898761_2900296.

fatty acid biosynthesis (plant mitochondria)
- Malonyl-CoA + ACP => CoA + Malonyl-acyl-carrierprotein- in the cytosol. Malonyl-CoA:[acyl-carrier-protein] S-malonyltransferase (EC 2.3.1.86), encoded by NZ_CP043808_1_105929_107392 or NZ_CP043808_1_2447651_2446158 or NZ_CP043808_1_2898761_2900296.

mupirocin biosynthesis
- Malonyl-CoA + ACP => CoA + Malonyl-acyl-carrierprotein- in the cytosol. Malonyl-CoA:[acyl-carrier-protein] S-malonyltransferase (EC 2.3.1.86), encoded by NZ_CP043808_1_105929_107392 or NZ_CP043808_1_2447651_2446158 or NZ_CP043808_1_2898761_2900296.

bryostatin biosynthesis
- Malonyl-CoA + ACP => CoA + Malonyl-acyl-carrierprotein- in the cytosol. Malonyl-CoA:[acyl-carrier-protein] S-malonyltransferase (EC 2.3.1.86), encoded by NZ_CP043808_1_105929_107392 or NZ_CP043808_1_2447651_2446158 or NZ_CP043808_1_2898761_2900296.

pederin biosynthesis
- Malonyl-CoA + ACP => CoA + Malonyl-acyl-carrierprotein- in the cytosol. Malonyl-CoA:[acyl-carrier-protein] S-malonyltransferase (EC 2.3.1.86), encoded by NZ_CP043808_1_105929_107392 or NZ_CP043808_1_2447651_2446158 or NZ_CP043808_1_2898761_2900296.

PWY-8438
- Malonyl-CoA + ACP => CoA + Malonyl-acyl-carrierprotein- in the cytosol. Malonyl-CoA:[acyl-carrier-protein] S-malonyltransferase (EC 2.3.1.86), encoded by NZ_CP043808_1_105929_107392 or NZ_CP043808_1_2447651_2446158 or NZ_CP043808_1_2898761_2900296.

L-glutamate biosynthesis V
- 2 H+ + 2-Oxoglutarate + L-Glutamine + 2 Reducedferredoxin => 2 L-Glutamate + 2 Oxidizedferredoxin in the cytosol. L-Glutamate:ferredoxin oxidoreductase (transaminating) (EC 1.4.7.1), encoded by NZ_CP043808_1_1788878_1792657.

2-oxobutanoate degradation II
- H2O + Acyl-CoA => 2 H+ + CoA + Carboxylic acid in the cytosol. Acyl-CoA hydrolase (EC 3.1.2.20), encoded by NZ_CP043808_1_762128_761322.
- CoA + 2-Oxobutyrate + 2 Oxidizedferredoxin => H+ + CO2 + Propionyl-CoA + 2 Reducedferredoxin in the cytosol. 2-oxobutanoate:ferredoxin 2-oxidoreductase (CoA-propionylating) (EC 1.2.7.1, 1.2.7.2), no gene assigned.

palmitoleate biosynthesis IV (fungi and animals)
- H2O + Acyl-CoA => 2 H+ + CoA + Carboxylic acid in the cytosol. Acyl-CoA hydrolase (EC 3.1.2.20), encoded by NZ_CP043808_1_762128_761322.

acyl-CoA hydrolysis
- H2O + Acyl-CoA => 2 H+ + CoA + Carboxylic acid in the cytosol. Acyl-CoA hydrolase (EC 3.1.2.20), encoded by NZ_CP043808_1_762128_761322.

nitrate reduction VI (assimilatory)
- 8 H+ + Nitrite + 6 Reducedferredoxin => 2 H2O + NH3 + 6 Oxidizedferredoxin in the cytosol. Ammonia:ferredoxin oxidoreductase (EC 1.7.7.1), no gene assigned.

protein N-glycosylation initial phase (eukaryotic)
- GDP-mannose + Dolichyl phosphate <=> GDP + Dolichyl phosphate D-mannose in the cytosol. GDPmannose:dolichyl-phosphate O-beta-D-mannosyltransferase (EC 2.4.1.83), encoded by NZ_CP043808_1_1677361_1676615.

protein N-glycosylation (Haloferax volcanii)
- GDP-mannose + Dolichyl phosphate <=> GDP + Dolichyl phosphate D-mannose in the cytosol. GDPmannose:dolichyl-phosphate O-beta-D-mannosyltransferase (EC 2.4.1.83), encoded by NZ_CP043808_1_1677361_1676615.

PYR-ACCOA-FROX
- H+ + CO2 + Acetyl-CoA + 2 Reducedferredoxin <=> Pyruvate + CoA + 2 Oxidizedferredoxin in the cytosol. pyruvate ferredoxin oxidoreductase (EC 1.2.7.1, 1.2.7.2), no gene assigned.

NADH to cytochrome bo oxidase electron transfer II
- H+ + NADH + Q => NAD + QH2 in the cytosol. NADH:ubiquinone oxidoreductase (EC 1.6.5.9), encoded by NZ_CP043808_1_2603597_2602425 and (NZ_CP043808_1_2613007_2611793 or NZ_CP043808_1_3171083_3169851).

nitrate reduction VIIIb (dissimilatory)
- H+ + NADH + Q => NAD + QH2 in the cytosol. NADH:ubiquinone oxidoreductase (EC 1.6.5.9), encoded by NZ_CP043808_1_2603597_2602425 and (NZ_CP043808_1_2613007_2611793 or NZ_CP043808_1_3171083_3169851).

menaquinol-4 biosynthesis II
- H+ + NADH + Q => NAD + QH2 in the cytosol. NADH:ubiquinone oxidoreductase (EC 1.6.5.9), encoded by NZ_CP043808_1_2603597_2602425 and (NZ_CP043808_1_2613007_2611793 or NZ_CP043808_1_3171083_3169851).

heparan sulfate biosynthesis
- 3-phosphoadenylylsulfate + Heparan sulfate alpha-D-glucosaminide <=> Adenosine 3-5-bisphosphate + [Heparan sulfate]-glucosamine 3-sulfate in the cytosol. 3'-phosphoadenylyl-sulfate:[heparan sulfate]-glucosamine 3-sulfotransferase (EC 2.8.2.29), encoded by NZ_CP043808_1_3000892_3000047.
- 3-phosphoadenylylsulfate + [Heparan sulfate]-glucosamine <=> Adenosine 3-5-bisphosphate + [Heparan sulfate]-N-sulfoglucosamine in the cytosol. 3'-phosphoadenylyl-sulfate:[heparan sulfate]-glucosamineN-sulfotransferase (EC 2.8.2.8, 2.8.2.12), encoded by NZ_CP043808_1_3000850_3000059.

PWY0-501-1
- Octanoyl-ACP + Apoprotein => H+ + ACP + Protein N6-(octanoyl)lysine in the cytosol. octanoyl-[acp]:protein N6-octanoyltransferase (EC 2.3.1.181), encoded by NZ_CP043808_1_1093757_1093068.

lipoate biosynthesis and incorporation I
- Octanoyl-ACP + Apoprotein => H+ + ACP + Protein N6-(octanoyl)lysine in the cytosol. octanoyl-[acp]:protein N6-octanoyltransferase (EC 2.3.1.181), encoded by NZ_CP043808_1_1093757_1093068.

lipoate biosynthesis and incorporation III (Bacillus)
- Octanoyl-ACP + Apoprotein => H+ + ACP + Protein N6-(octanoyl)lysine in the cytosol. octanoyl-[acp]:protein N6-octanoyltransferase (EC 2.3.1.181), encoded by NZ_CP043808_1_1093757_1093068.

lipoate biosynthesis and incorporation (yeast)
- Octanoyl-ACP + Apoprotein => H+ + ACP + Protein N6-(octanoyl)lysine in the cytosol. octanoyl-[acp]:protein N6-octanoyltransferase (EC 2.3.1.181), encoded by NZ_CP043808_1_1093757_1093068.

pyruvate to cytochrome bd oxidase electron transfer
- 2 H+ [cytosol] + 0.5 O2 [cytosol] + Ubiquinol-8 [cytosol] => H2O [cytosol] + 2 H+ [extracellular space] + Ubiquinone-8 [cytosol]. cytochrome oxidase bd (ubiquinol-8: 2 protons) (periplasm) (EC 7.1.1.7, 1.10.3.14), encoded by NZ_CP043808_1_218716_217337.
- 4 H+ [cytosol] + O2 [cytosol] + 2 Ubiquinol-8 [cytosol] => 2 H2O [cytosol] + 4 H+ [extracellular space] + 2 Ubiquinone-8 [cytosol]. ubiquinol oxidase (EC 7.1.1.7, 1.10.3.14), encoded by NZ_CP043808_1_218716_217337.

demethylmenaquinol-9 biosynthesis
- 1-4-Dihydroxy-2-naphthoate + Farnesylfarnesylgeraniol => PPi + CO2 + 2-Demethylmenaquinol 8 in the cytosol. 1,4-dihydroxy-2-naphthoate octaprenyltransferase (EC 2.5.1.74), no gene assigned.
- 1-4-Dihydroxy-2-naphthoate + all-trans-Hexaprenyl diphosphate => PPi + CO2 + 2-[(2E,6E,10E,14E,18E)-3,7,11,15,19,23-hexamethyltetracosa-2,6,10,14,18,22-hexaen-1-yl]naphthalene-1,4-diol in the cytosol. 1-4-dihydroxy-2-naphthoate-hexaprenyltransferase (EC 2.5.1.74), no gene assigned.

demethylmenaquinol-8 biosynthesis I
- 1-4-Dihydroxy-2-naphthoate + Farnesylfarnesylgeraniol => PPi + CO2 + 2-Demethylmenaquinol 8 in the cytosol. 1,4-dihydroxy-2-naphthoate octaprenyltransferase (EC 2.5.1.74), no gene assigned.
- 1-4-Dihydroxy-2-naphthoate + all-trans-Hexaprenyl diphosphate => PPi + CO2 + 2-[(2E,6E,10E,14E,18E)-3,7,11,15,19,23-hexamethyltetracosa-2,6,10,14,18,22-hexaen-1-yl]naphthalene-1,4-diol in the cytosol. 1-4-dihydroxy-2-naphthoate-hexaprenyltransferase (EC 2.5.1.74), no gene assigned.

demethylmenaquinol-6 biosynthesis I
- 1-4-Dihydroxy-2-naphthoate + Farnesylfarnesylgeraniol => PPi + CO2 + 2-Demethylmenaquinol 8 in the cytosol. 1,4-dihydroxy-2-naphthoate octaprenyltransferase (EC 2.5.1.74), no gene assigned.
- 1-4-Dihydroxy-2-naphthoate + all-trans-Hexaprenyl diphosphate => PPi + CO2 + 2-[(2E,6E,10E,14E,18E)-3,7,11,15,19,23-hexamethyltetracosa-2,6,10,14,18,22-hexaen-1-yl]naphthalene-1,4-diol in the cytosol. 1-4-dihydroxy-2-naphthoate-hexaprenyltransferase (EC 2.5.1.74), no gene assigned.

demethylmenaquinol-4 biosynthesis
- 1-4-Dihydroxy-2-naphthoate + Farnesylfarnesylgeraniol => PPi + CO2 + 2-Demethylmenaquinol 8 in the cytosol. 1,4-dihydroxy-2-naphthoate octaprenyltransferase (EC 2.5.1.74), no gene assigned.
- 1-4-Dihydroxy-2-naphthoate + all-trans-Hexaprenyl diphosphate => PPi + CO2 + 2-[(2E,6E,10E,14E,18E)-3,7,11,15,19,23-hexamethyltetracosa-2,6,10,14,18,22-hexaen-1-yl]naphthalene-1,4-diol in the cytosol. 1-4-dihydroxy-2-naphthoate-hexaprenyltransferase (EC 2.5.1.74), no gene assigned.

glycogen biosynthesis II (from UDP-D-Glucose)
- branching glycogen => Glycogen in the cytosol. 1,4-alpha-glucan branching enzyme (glycogen -> bglycogen) (EC 2.4.1.18), encoded by NZ_CP043808_1_3164353_3162644.
- Amylose <=> Glycogen in the cytosol. 1,4-alpha-glucan branching enzyme (EC 2.4.1.18), encoded by NZ_CP043808_1_3164353_3162644.

octaprenyl diphosphate biosynthesis
- 5 Isopentenyldiphosphate + Farnesyldiphosphate => 5 PPi + 5 H+ + Farnesylfarnesylgeraniol in the cytosol. (2E,6E)-farnesyl-diphosphate:isopentenyl-diphosphate farnesyltranstransferase (adding 5 isopentenyl units) (EC 2.5.1.90), no gene assigned.

acetoin degradation
- NAD + CoA + ACTN => H+ + NADH + Acetyl-CoA + Acetaldehyde in the cytosol. acetyl-CoA:acetoin O-acetyltransferase (EC 2.3.1.190), encoded by NZ_CP043808_1_2931269_2930277 or NZ_CP043808_1_3045958_3046923.

all-trans-decaprenyl diphosphate biosynthesis
- 7 Isopentenyldiphosphate + Farnesyldiphosphate => 7 PPi + 7 H+ + all trans Decaprenyl diphosphate in the cytosol. (2E,6E)-farnesyl-diphosphate:isopentenyl-diphosphate farnesyltranstransferase (adding 7 isopentenyl units) (EC 2.5.1.91), no gene assigned.

ubiquinol-10 biosynthesis (eukaryotic)
- 7 Isopentenyldiphosphate + Farnesyldiphosphate => 7 PPi + 7 H+ + all trans Decaprenyl diphosphate in the cytosol. (2E,6E)-farnesyl-diphosphate:isopentenyl-diphosphate farnesyltranstransferase (adding 7 isopentenyl units) (EC 2.5.1.91), no gene assigned.

trehalose biosynthesis V
- H2O + maltooligosyltrehalose => TRHL + Maltopentaose in the cytosol. maltooligosyltrehalose trehalohydrolase (EC 3.2.1.141), encoded by NZ_CP043808_1_2788126_2786498.
- H2O + Glycogen => Maltose + Amylotriose in the extracellular space. debranching enzyme, glycogen α-1,6-glucanohydrolase (EC 3.2.1.68), encoded by NZ_CP043808_1_1537606_1535612.

L-malate degradation I
- H+ + L-Malate => CO2 + L-Lactate in the cytosol. malolactic enzyme (EC 4.1.1.101), encoded by NZ_CP043808_1_2162550_2161360 or NZ_CP043808_1_3201370_3200252.

hexaprenyl diphosphate biosynthesis
- 3 Isopentenyldiphosphate + Farnesyldiphosphate => 3 PPi + 3 H+ + all-trans-Hexaprenyl diphosphate in the cytosol. (2E,6E)-farnesyl-diphosphate:isopentenyl-diphosphate farnesyltranstransferase (adding 3 isopentenyl units) (EC 2.5.1.83), no gene assigned.

L-homomethionine biosynthesis
- L-Methionine + 2-Oxo acid <=> H+ + 4-methylthio 2-oxobutyrate + L-Amino acid in the cytosol. L-methionine:2-oxo-acid aminotransferase (EC 2.6.1.88), encoded by NZ_CP043808_1_2096446_2097594.

dimethylsulfoniopropanoate biosynthesis III (algae and phytoplankton)
- L-Methionine + 2-Oxo acid <=> H+ + 4-methylthio 2-oxobutyrate + L-Amino acid in the cytosol. L-methionine:2-oxo-acid aminotransferase (EC 2.6.1.88), encoded by NZ_CP043808_1_2096446_2097594.

conversion of succinate to propanoate
- H+ + L-methylmalonyl-CoA => CO2 + Propionyl-CoA in the cytosol. methylmalonyl-CoA carboxy-lyase (EC 4.1.1.9), encoded by NZ_CP043808_1_1949270_1950496 or NZ_CP043808_1_2273095_2271815 or NZ_CP043808_1_865938_864358.

tRNA splicing I
- H2O + ADP ribose 1''-phosphate => Phosphate + ADPribose in the cytosol. ADP-ribose 1''-phosphate phosphohydrolase (EC 3.1.3.84), no gene assigned.

dimethyl sulfoxide degradation
- H+ + NADH + DMSO => H2O + NAD + Methyl sulfide in the cytosol. RXN-9739 (EC 1.6.98.-), encoded by NZ_CP043808_1_18203_18817.

L-alanine biosynthesis III
- L-Cysteine + a [ThiI sulfur-carrier protein]-L-cysteine => L-Alanine + a ThiI persulfide in the cytosol. RXN-9787 (EC 2.8.1.7), encoded by NZ_CP043808_1_1759729_1758572 or NZ_CP043808_1_689871_690947.
- 2 Reducedferredoxin + a ThiI persulfide + Adenylated-ThiS-Proteins => AMP + 2 Oxidizedferredoxin + a [ThiI sulfur-carrier protein]-L-cysteine + C-terminal Gly-NH-CH(2)-C(O)SH residue in the cytosol. RXN-9788 (EC 2.8.1.7), encoded by NZ_CP043808_1_1759729_1758572 or NZ_CP043808_1_689871_690947.

molybdopterin biosynthesis
- L-Cysteine + a [ThiI sulfur-carrier protein]-L-cysteine => L-Alanine + a ThiI persulfide in the cytosol. RXN-9787 (EC 2.8.1.7), encoded by NZ_CP043808_1_1759729_1758572 or NZ_CP043808_1_689871_690947.
- 2 Reducedferredoxin + a ThiI persulfide + Adenylated-ThiS-Proteins => AMP + 2 Oxidizedferredoxin + a [ThiI sulfur-carrier protein]-L-cysteine + C-terminal Gly-NH-CH(2)-C(O)SH residue in the cytosol. RXN-9788 (EC 2.8.1.7), encoded by NZ_CP043808_1_1759729_1758572 or NZ_CP043808_1_689871_690947.

[2Fe-2S] iron-sulfur cluster biosynthesis
- L-Cysteine + a [ThiI sulfur-carrier protein]-L-cysteine => L-Alanine + a ThiI persulfide in the cytosol. RXN-9787 (EC 2.8.1.7), encoded by NZ_CP043808_1_1759729_1758572 or NZ_CP043808_1_689871_690947.
- 2 Reducedferredoxin + a ThiI persulfide + Adenylated-ThiS-Proteins => AMP + 2 Oxidizedferredoxin + a [ThiI sulfur-carrier protein]-L-cysteine + C-terminal Gly-NH-CH(2)-C(O)SH residue in the cytosol. RXN-9788 (EC 2.8.1.7), encoded by NZ_CP043808_1_1759729_1758572 or NZ_CP043808_1_689871_690947.

tRNA-uridine 2-thiolation and selenation (bacteria)
- L-Cysteine + a [ThiI sulfur-carrier protein]-L-cysteine => L-Alanine + a ThiI persulfide in the cytosol. RXN-9787 (EC 2.8.1.7), encoded by NZ_CP043808_1_1759729_1758572 or NZ_CP043808_1_689871_690947.
- 2 Reducedferredoxin + a ThiI persulfide + Adenylated-ThiS-Proteins => AMP + 2 Oxidizedferredoxin + a [ThiI sulfur-carrier protein]-L-cysteine + C-terminal Gly-NH-CH(2)-C(O)SH residue in the cytosol. RXN-9788 (EC 2.8.1.7), encoded by NZ_CP043808_1_1759729_1758572 or NZ_CP043808_1_689871_690947.

bis(guanylyl molybdopterin) cofactor sulfurylation
- L-Cysteine + a [ThiI sulfur-carrier protein]-L-cysteine => L-Alanine + a ThiI persulfide in the cytosol. RXN-9787 (EC 2.8.1.7), encoded by NZ_CP043808_1_1759729_1758572 or NZ_CP043808_1_689871_690947.
- 2 Reducedferredoxin + a ThiI persulfide + Adenylated-ThiS-Proteins => AMP + 2 Oxidizedferredoxin + a [ThiI sulfur-carrier protein]-L-cysteine + C-terminal Gly-NH-CH(2)-C(O)SH residue in the cytosol. RXN-9788 (EC 2.8.1.7), encoded by NZ_CP043808_1_1759729_1758572 or NZ_CP043808_1_689871_690947.

cytidylyl molybdenum cofactor sulfurylation
- L-Cysteine + a [ThiI sulfur-carrier protein]-L-cysteine => L-Alanine + a ThiI persulfide in the cytosol. RXN-9787 (EC 2.8.1.7), encoded by NZ_CP043808_1_1759729_1758572 or NZ_CP043808_1_689871_690947.
- 2 Reducedferredoxin + a ThiI persulfide + Adenylated-ThiS-Proteins => AMP + 2 Oxidizedferredoxin + a [ThiI sulfur-carrier protein]-L-cysteine + C-terminal Gly-NH-CH(2)-C(O)SH residue in the cytosol. RXN-9788 (EC 2.8.1.7), encoded by NZ_CP043808_1_1759729_1758572 or NZ_CP043808_1_689871_690947.

phytate degradation I
- H2O + D-glucose-6-phosphate => Phosphate + L-Inositol in the cytosol. myo-Inositol Synthesis (EC 5.5.1.4), no gene assigned.

D-myo-inositol (1,4,5)-trisphosphate degradation
- H2O + D-glucose-6-phosphate => Phosphate + L-Inositol in the cytosol. myo-Inositol Synthesis (EC 5.5.1.4), no gene assigned.

sulfoquinovose degradation I
- 6-deoxy-6-sulfo-D-glucopyranose <=> 6-deoxy-6-sulfo-D-fructofuranose in the cytosol. sulfoquinovose isomerase (EC 5.3.1.31), encoded by NZ_CP043808_1_1224473_1225603.

sulfoquinovose degradation III
- 6-deoxy-6-sulfo-D-glucopyranose <=> 6-deoxy-6-sulfo-D-fructofuranose in the cytosol. sulfoquinovose isomerase (EC 5.3.1.31), encoded by NZ_CP043808_1_1224473_1225603.

sulfoquinovose degradation V
- 6-deoxy-6-sulfo-D-glucopyranose <=> 6-deoxy-6-sulfo-D-fructofuranose in the cytosol. sulfoquinovose isomerase (EC 5.3.1.31), encoded by NZ_CP043808_1_1224473_1225603.

sulfoquinovose degradation VI
- 6-deoxy-6-sulfo-D-glucopyranose <=> 6-deoxy-6-sulfo-D-fructofuranose in the cytosol. sulfoquinovose isomerase (EC 5.3.1.31), encoded by NZ_CP043808_1_1224473_1225603.

LDH-ETF-PWY
- 2 NAD + L-Lactate + 2 Reducedferredoxin => Pyruvate + 2 NADH + 2 Oxidizedferredoxin in the cytosol. LDH-Etf complex (electron bifurcating) (EC 1.3.1.110), encoded by NZ_CP043808_1_250344_248992.
- 2 NAD + D-Lactate + 2 Reducedferredoxin => Pyruvate + 2 NADH + 2 Oxidizedferredoxin in the cytosol. LDH-Etf complex (electron bifurcating) (EC 1.3.1.110), encoded by NZ_CP043808_1_250344_248992.

(1,4)-beta-D-xylan degradation
- 9 H2O + Xylan-b-1-4-e0 => 10 Xylose in the extracellular space. Extracellular xylooligosaccharide degradation (EC 3.2.1.37), encoded by NZ_CP043808_1_1157608_1158999.